Terpenoid backbone biosynthesis in an organism or community that the file does not name
Subsystem of SRR9222152.asm1 (Gibbons-Lab/2021_microbiome_course_data), a genome-scale metabolic model of an organism or community that the file does not name. It holds 3 reactions and 3 genes.
The model file names no subsystems; reactions are grouped by the subsystem or pathway that their identifiers have in BiGG, VMH, KEGG or MetaCyc, so a group may be only a fragment of its pathway.

- Geranylgeranyl diphosphate + Isopentenyl diphosphate => All trans Pentaprenyl diphosphate + Diphosphate in the cytosol. Geranylgeranyltranstransferase (EC 2.5.1.81), encoded by k141_1081_109 or k141_1441_67.
- Isopentenyl diphosphate + All trans Pentaprenyl diphosphate => All trans Hexaprenyl diphosphate + Diphosphate in the cytosol. Trans pentaprenyltranstransferase (EC 2.5.1.-), encoded by k141_1441_67.
- 2-C-methyl-D-erythritol 2,4-cyclodiphosphate + NADPH => 1-hydroxy-2-methyl-2-(E)-butenyl 4-diphosphate + H2O + NADP+ in the cytosol. 2C-methyl-D-erythritol 2,4 cyclodiphosphate dehydratase, encoded by k141_1624_39.